One subsystem of Path2Models BMID000000142312, a genome-scale metabolic model of Chlamydia trachomatis L2b/CV204: 14 reactions and 10 genes.
The model assigns no subsystems; reactions are grouped by the KEGG pathway of their KEGG reaction, so a group may be only a fragment of its pathway. Arrows are two-way because the pipeline did not curate directions.

- H(+) + [Dihydrolipoyllysine-residue (2-methylpropanoyl)transferase] S-(2-methylpropanoyl)dihydrolipoyllysine + Thiamine diphosphate <-> 2-Methyl-1-hydroxypropyl-TPP + Enzyme N6-(lipoyl)lysine in the intracellular. R07600 (EC 1.2.4.4), encoded by L2BCV204_00351. KEGG R07600.
- 2 H(+) + 3-methyl-2-oxobutanoate + Thiamine diphosphate <-> CO(2) + 2-Methyl-1-hydroxypropyl-TPP in the intracellular. R07599 (EC 1.2.4.4), encoded by L2BCV204_00351. KEGG R07599.
- 2 H(+) + (S)-3-methyl-2-oxovalerate + Thiamine diphosphate <-> CO(2) + 2-Methyl-1-hydroxybutyl-TPP in the intracellular. R07603 (EC 1.2.4.4), encoded by L2BCV204_00351 or L2BCV204_00584. KEGG R07603.
- H(+) + [Dihydrolipoyllysine-residue (2-methylpropanoyl)transferase] S-(2-methylbutanoyl)dihydrolipoyllysine + Thiamine diphosphate <-> 2-Methyl-1-hydroxybutyl-TPP + Enzyme N6-(lipoyl)lysine in the intracellular. R07604 (EC 1.2.4.4), encoded by L2BCV204_00351 or L2BCV204_00584. KEGG R07604.
- H(+) + NADH(2-) + Enzyme N6-(lipoyl)lysine <-> dihydrolipoylprotein + NAD(+) in the intracellular. enzyme N6-(dihydrolipoyl)lysine:NAD+ oxidoreductase (EC 1.8.1.4), encoded by L2BCV204_00584 or L2BCV204_00056 or L2BCV204_00057 or L2BCV204_00414 or L2BCV204_00351 or L2BCV204_00250 or L2BCV204_00251 or L2BCV204_00252. KEGG R07618.
- dihydrolipoylprotein + 2-methylbutanoyl-CoA <-> CoA + [Dihydrolipoyllysine-residue (2-methylpropanoyl)transferase] S-(2-methylbutanoyl)dihydrolipoyllysine in the intracellular. (S)-2-methylbutanoyl-CoA:enzyme N6-(dihydrolipoyl)lysine S-(2-methylbutanoyl)transferase (EC 2.3.1.168), encoded by L2BCV204_00351 or L2BCV204_00584. KEGG R03174.
- H2O + (3R)-beta-leucine zwitterion + NAD(+) <-> H(+) + NADH(2-) + NH4(+) + 3-oxo-4-methylpentanoate in the intracellular. (3R)-beta-leucine:NAD+ oxidoreductase(deaminating) (EC 1.4.1.9), encoded by L2BCV204_00821. KEGG R03960.
- H(+) + NADH(2-) + NH4(+) + 4-methyl-2-oxopentanoate <-> L-leucine zwitterion + H2O + NAD(+) in the intracellular. L-leucine:NAD+ oxidoreductase (deaminating) (EC 1.4.1.9), encoded by L2BCV204_00821 or MetaCyc_GJU4_822_MONOMER. KEGG R01088.
- 4-methyl-2-oxopentanoate + L-glutamate <-> L-leucine zwitterion + 2-oxoglutarate in the intracellular. L-Leucine:2-oxoglutarate aminotransferase (EC 2.6.1.42, 2.6.1.6, 2.6.1.67), encoded by L2BCV204_00821. KEGG R01090.
- 3-methyl-2-oxobutanoate + L-glutamate <-> L-valine zwitterion + 2-oxoglutarate in the intracellular. L-Valine:2-oxoglutarate aminotransferase (EC 2.6.1.42, 2.6.1.6), encoded by L2BCV204_00821. KEGG R01214.
- 2-oxoglutarate + L-isoleucine zwitterion <-> (S)-3-methyl-2-oxovalerate + L-glutamate in the intracellular. L-Isoleucine:2-oxoglutarate aminotransferase (EC 2.6.1.42, 2.6.1.67), encoded by L2BCV204_00821. KEGG R02199.
- H(+) + NADH(2-) + NH4(+) + 3-methyl-2-oxobutanoate <-> L-valine zwitterion + H2O + NAD(+) in the intracellular. L-Valine:NAD+ oxidoreductase(deaminating) (EC 1.4.1.23, 1.4.1.9), encoded by L2BCV204_00821. KEGG R01434.
- H(+) + [Dihydrolipoyllysine-residue (2-methylpropanoyl)transferase] S-(3-methylbutanoyl)dihydrolipoyllysine + Thiamine diphosphate <-> 3-Methyl-1-hydroxybutyl-TPP + Enzyme N6-(lipoyl)lysine in the intracellular. R07602 (EC 1.2.4.4), encoded by L2BCV204_00351. KEGG R07602.
- 2 H(+) + 4-methyl-2-oxopentanoate + Thiamine diphosphate <-> CO(2) + 3-Methyl-1-hydroxybutyl-TPP in the intracellular. R07601 (EC 1.2.4.4), encoded by L2BCV204_00351. KEGG R07601.

Genes: L2BCV204_00584, L2BCV204_00056, L2BCV204_00057, L2BCV204_00414, L2BCV204_00351, L2BCV204_00250, L2BCV204_00251, L2BCV204_00252, L2BCV204_00821, MetaCyc_GJU4_822_MONOMER

Subsystem: Valine, leucine and isoleucine degradation